AGORA2 Acinetobacter baumannii NIPH 80: Vitamin B6 metabolism
Organism: Acinetobacter baumannii NIPH 80
10 reactions and 9 genes.

- D-Erythrose 4-phosphate + Water + Nicotinamide adenine dinucleotide <-> 4-Phospho-D-erythronate + 2 proton + Nicotinamide adenine dinucleotide - reduced in the cytosol. Erythrose 4-phosphate dehydrogenase (EC 1.2.1.72), encoded by 1217629.3.2901.peg.
- 4-Phospho-D-erythronate + Nicotinamide adenine dinucleotide <-> proton + Nicotinamide adenine dinucleotide - reduced + 2-Oxo-3-hydroxy-4-phosphobutanoate in the cytosol. Erythronate 4-phosphate (4per) dehydrogenase (EC 1.1.1.290), encoded by 1217629.3.1318_3.peg.
- L-glutamate + 2-Oxo-3-hydroxy-4-phosphobutanoate <-> 2-Oxoglutarate + O-Phospho-4-hydroxy-L-threonine in the cytosol. O-Phospho-4-hydroxy-L-threonine:2-oxoglutarate aminotransferase (EC 2.6.1.52), encoded by 1217629.3.1341.peg.
- Water + O-Phospho-4-hydroxy-L-threonine -> 4-Hydroxy-L-threonine + hydrogenphosphate in the cytosol. 4-Hydroxy-L-threonine synthase (EC 4.2.3.1), encoded by F913_RS23390.
- Nicotinamide adenine dinucleotide + O-Phospho-4-hydroxy-L-threonine <-> 2-Amino-3-oxo-4-phosphonooxybutyrate + proton + Nicotinamide adenine dinucleotide - reduced in the cytosol. NAD-dependent threonine 4-phosphate dehydrogenase (EC 1.1.1.262), encoded by 1217629.3.476_6.peg.
- 3-Amino-2-oxopropyl phosphate + 1-deoxy-D-xylulose 5-phosphate -> 2 Water + proton + Pyridoxine 5-phosphate + hydrogenphosphate in the cytosol. pyridoxine 5-phosphate synthase (EC 2.6.99.2), encoded by 1217629.3.1414.peg.
- O2 + Pyridoxine 5-phosphate -> Hydrogen peroxide + Pyridoxal 5-phosphate in the cytosol. Pyridoxine 5-Phosphate Oxidase (EC 1.4.3.5), encoded by 1217629.3.161.peg.
- Nicotinamide adenine dinucleotide + Pyridoxine 5-phosphate -> proton + Nicotinamide adenine dinucleotide - reduced + Pyridoxal 5-phosphate in the cytosol. pyridoxine 5-phosphate oxidase (anaerboic (EC 1.4.3.5), no gene assigned.
- Glyceraldehyde 3-phosphate + L-glutamine + D-ribulose 5-phosphate(2-) -> L-glutamate + 3 Water + proton + hydrogenphosphate + Pyridoxal 5-phosphate in the cytosol. Pyridoxine biosynthesis glutamine amidotransferase (EC 2.4.2.-), encoded by F913_RS20380.
- Water + O2 + Pyridoxamine 5-phosphate -> Hydrogen peroxide + Ammonium + Pyridoxal 5-phosphate in the cytosol. Pyridoxamine 5-Phosphate Oxidase (EC 1.4.3.5), encoded by F913_RS05530.

Genes: F913_RS23390, 1217629.3.2901.peg, 1217629.3.1341.peg, 1217629.3.161.peg, 1217629.3.1414.peg, 1217629.3.1318_3.peg, 1217629.3.476_6.peg, F913_RS20380, F913_RS05530